688246.3 (emmamglass/ProbioticsAndWomensHealth): Biotin metabolism
Organism: Hallella multisaccharivorax DSM 17128
3 reactions and 2 genes.
The model file names no subsystems; reactions are grouped by the subsystem or pathway that their identifiers have in BiGG, VMH, KEGG or MetaCyc, so a group may be only a fragment of its pathway.
The model names genes by KEGG entries, such as pdt:Prede_0793. These are probably homologs, not this organism's own genes.

- Pimeloyl-CoA + L-Alanine + H+ <-> 8-Amino-7-oxononanoate + CoA + CO2 in the cytosol. 6-Carboxyhexanoyl-Coa:L-Alanine C-Carboxyhexanoyltransferase (Decarboxylating) (EC 2.3.1.47), encoded by pdt:Prede_0793.
- BIOT + ATP -> Biotinyl-5-AMP + PPi in the cytosol. Biotin:CoA ligase (AMP-forming) (EC 6.2.1.11, 6.3.4.10, 6.3.4.11), encoded by pdt:Prede_1628.
- Apo-[carboxylase] + Biotinyl-5-AMP <-> Holo-[carboxylase] + AMP + 2 H+ in the cytosol. Biotinyl-5'-AMP:apo-[carboxylase] ligase (AMP-forming) (EC 6.3.4.10, 6.3.4.11, 6.3.4.15), encoded by pdt:Prede_1628.

Genes: pdt:Prede_0793, pdt:Prede_1628